One subsystem of Pseudomonas_aeruginosa_RSW1_SEED_model (liaochen1988/Source_code_for_Pseudomonas_Metabolomics_Paper), a genome-scale metabolic model of Pseudomonas aeruginosa: 7 reactions and 5 genes.
The model file names no subsystems; reactions are grouped by the subsystem or pathway that their identifiers have in BiGG, VMH, KEGG or MetaCyc, so a group may be only a fragment of its pathway.

1. Maltose alpha-D-glucosylmutase, EC 5.4.99.16
   Maltose <-> TRHL  (cytosol_0)
   Genes: fig|287.6644.peg.3454

2. alpha,alpha-Trehalose glucohydrolase, EC 3.2.1.28
   H2O + TRHL <-> 2 D-Glucose  (cytosol_0)
   Genes: fig|287.6644.peg.3132

3. Amylomaltase (maltotetraose), EC 2.4.1.25, 2.4.1.8, 3.2.1.20
   Maltose + Maltotetraose <-> D-Glucose + Maltopentaose  (cytosol_0)
   Genes: fig|287.6644.peg.3443

4. Amylomaltase (maltopentaose), EC 2.4.1.25, 2.4.1.8, 3.2.1.20
   Maltose + Maltopentaose <-> D-Glucose + Maltohexaose  (cytosol_0)
   Genes: fig|287.6644.peg.3443

5. Amylomaltase (maltotriose), EC 2.4.1.25, 2.4.1.8, 3.2.1.20
   Maltose + Amylotriose <-> D-Glucose + Maltotetraose  (cytosol_0)
   Genes: fig|287.6644.peg.3443

6. cellobiose glucohydrolase, EC 3.2.1.21
   H2O + CELB -> 2 beta-D-Glucose  (cytosol_0)
   Genes: fig|287.6644.peg.4009

7. GTP:alpha-D-glucose-1-phosphate guanylyltransferase, EC 2.7.7.34
   GTP + Glucose-1-phosphate <-> PPi + GDP-glucose  (cytosol_0)
   Genes: fig|287.6644.peg.2171

Subsystem: Starch and sucrose metabolism